One subsystem of AGORA2 Bacillus cereus AH676, a genome-scale metabolic model of Bacillus cereus AH676, version 2.01: 201 reactions and 238 genes (part 1 of 2).

1. 2-Hydroxyphenylacetate transport in via proton symport reversible
   2-Hydroxyphenylacetate [extracellular space] + H+ [extracellular space] <-> 2-Hydroxyphenylacetate [cytosol] + H+ [cytosol]

2. 2-Oxobutanoate transport via proton symport, reversible
   2-Oxobutanoate [extracellular space] + H+ [extracellular space] <-> 2-Oxobutanoate [cytosol] + H+ [cytosol]

3. 3-Hydroxyphenylacetate transport in via proton symport reversible
   3-Hydroxyphenylacetate [extracellular space] + H+ [extracellular space] <-> 3-Hydroxyphenylacetate [cytosol] + H+ [cytosol]

4. (3,4-dihydroxyphenyl)acetate transport in via proton symport reversible
   (3,4-dihydroxyphenyl)acetate [extracellular space] + H+ [extracellular space] <-> (3,4-dihydroxyphenyl)acetate [cytosol] + H+ [cytosol]

5. 5-aminosalicylic acid permease
   5-Aminosalicylic Acid (Mesalamine) [extracellular space] <-> 5-Aminosalicylic Acid (Mesalamine) [cytosol]

6. 5-Fluorouracil transport via Faciliated Diffusion
   5-Fluorouracil [extracellular space] <-> 5-Fluorouracil [cytosol]
   Genes: 526991.3.2092.peg

7. Transport of 4-Aminobutyrate  via Proton Symport, Reversible
   4-Aminobutanoate [extracellular space] + H+ [extracellular space] <-> 4-Aminobutanoate [cytosol] + H+ [cytosol]
   Genes: BCERE0027_RS17140
   MetaNetX MNXR94994

8. N-Acetyl-5-Aminosalicylic Acid permease
   N-Acetyl-5-Aminosalicylic Acid [cytosol] <-> N-Acetyl-5-Aminosalicylic Acid [extracellular space]

9. Acetoacetate Transport via Proton Symport
   Acetoacetate [extracellular space] + H+ [extracellular space] <-> Acetoacetate [cytosol] + H+ [cytosol]
   Genes: BCERE0027_RS15060
   MetaNetX MNXR95207

10. Acetaldehyde Reversible Transport
   Acetaldehyde [extracellular space] <-> Acetaldehyde [cytosol]
   MetaNetX MNXR95212

11. N-Acetyl-D-glucosamine transport via PEP:Pyr PTS, EC 2.7.1.69
   N-acetyl-D-glucosamine [extracellular space] + Phosphoenolpyruvate [cytosol] -> N-acetyl-D-glucosamine 6-phosphate(2-) [cytosol] + Pyruvate [cytosol]
   Genes: BCERE0027_RS19125 and (BCERE0027_RS02230 or BCERE0027_RS19115) and (BCERE0027_RS19115 or BCERE0027_RS02230) and unknown gene
   MetaNetX MNXR81468

12. Transport of Pyruvate Reversible via Proton Symport
   H+ [extracellular space] + Pyruvate [extracellular space] <-> H+ [cytosol] + Pyruvate [cytosol]

13. N-Acetylisoniazid permease
   N-Acetylisoniazid [cytosol] <-> N-Acetylisoniazid [extracellular space]

14. R acetoin diffusion
   (R)-Acetoin [extracellular space] <-> (R)-Acetoin [cytosol]

15. acetate transporter
   Acetate [extracellular space] <-> Acetate [cytosol]

16. Adenosine Transport Cnt3
   Adenosine [extracellular space] + H+ [extracellular space] <-> Adenosine [cytosol] + H+ [cytosol]
   MetaNetX MNXR491

17. Adenosylcobalamin transport via ABC system
   Adenosylcobalamin [extracellular space] + ATP [cytosol] + H2O [cytosol] -> Adenosylcobalamin [cytosol] + ADP [cytosol] + H+ [cytosol] + phosphate [cytosol]
   Genes: 526991.3.1931_55.peg
   MetaNetX MNXR79875

18. L-alanyl-L-aspartate transport via ABC system
   L-alanyl-L-aspartate [extracellular space] + ATP [cytosol] + H2O [cytosol] -> ADP [cytosol] + L-alanyl-L-aspartate [cytosol] + H+ [cytosol] + phosphate [cytosol]
   Genes: (BCERE0027_RS01115 or BCERE0027_RS05760 or BCERE0027_RS04450 or BCERE0027_RS00910) or (BCERE0027_RS01105 or BCERE0027_RS10525 or BCERE0027_RS05750 or BCERE0027_RS03990 or BCERE0027_RS04440 or BCERE0027_RS00900) or (BCERE0027_RS05755 or BCERE0027_RS00905 or BCERE0027_RS01110 or BCERE0027_RS04445) or (BCERE0027_RS16795 or BCERE0027_RS16790 or BCERE0027_RS04430 or BCERE0027_RS04180 or BCERE0027_RS00940 or BCERE0027_RS08840 or BCERE0027_RS13250 or BCERE0027_RS01095 or BCERE0027_RS09600 or BCERE0027_RS05740 or BCERE0027_RS00945 or BCERE0027_RS05770 or BCERE0027_RS00915)
   MetaNetX MNXR66728

19. L-alanyl-L-glutamine transport via ABC system
   L-alanyl-L-glutamine [extracellular space] + ATP [cytosol] + H2O [cytosol] -> ADP [cytosol] + L-alanyl-L-glutamine [cytosol] + H+ [cytosol] + phosphate [cytosol]
   Genes: (BCERE0027_RS01115 or BCERE0027_RS05760 or BCERE0027_RS04450 or BCERE0027_RS00910) or (BCERE0027_RS05750 or BCERE0027_RS10525 or BCERE0027_RS01105 or BCERE0027_RS04440 or BCERE0027_RS03990 or BCERE0027_RS00900) or (BCERE0027_RS05755 or BCERE0027_RS01110 or BCERE0027_RS00905 or BCERE0027_RS04445) or (BCERE0027_RS00940 or BCERE0027_RS01095 or BCERE0027_RS13250 or BCERE0027_RS08840 or BCERE0027_RS16790 or BCERE0027_RS04430 or BCERE0027_RS16795 or BCERE0027_RS04180 or BCERE0027_RS00945 or BCERE0027_RS05770 or BCERE0027_RS00915 or BCERE0027_RS05740 or BCERE0027_RS09600)
   MetaNetX MNXR66733

20. L-alanyl-L-glutamate transport via ABC system
   L-alanyl-L-glutamate [extracellular space] + ATP [cytosol] + H2O [cytosol] -> ADP [cytosol] + L-alanyl-L-glutamate [cytosol] + H+ [cytosol] + phosphate [cytosol]
   Genes: (BCERE0027_RS00910 or BCERE0027_RS04450 or BCERE0027_RS05760 or BCERE0027_RS01115) or (BCERE0027_RS05750 or BCERE0027_RS10525 or BCERE0027_RS01105 or BCERE0027_RS00900 or BCERE0027_RS04440 or BCERE0027_RS03990) or (BCERE0027_RS01110 or BCERE0027_RS00905 or BCERE0027_RS04445 or BCERE0027_RS05755) or (BCERE0027_RS00945 or BCERE0027_RS05770 or BCERE0027_RS00915 or BCERE0027_RS05740 or BCERE0027_RS09600 or BCERE0027_RS00940 or BCERE0027_RS13250 or BCERE0027_RS01095 or BCERE0027_RS08840 or BCERE0027_RS04430 or BCERE0027_RS16790 or BCERE0027_RS16795 or BCERE0027_RS04180)
   MetaNetX MNXR27782

21. L-alanylglycine transport via ABC system
   L-alanylglycine [extracellular space] + ATP [cytosol] + H2O [cytosol] -> ADP [cytosol] + L-alanylglycine [cytosol] + H+ [cytosol] + phosphate [cytosol]
   Genes: (BCERE0027_RS00910 or BCERE0027_RS04450 or BCERE0027_RS05760 or BCERE0027_RS01115) or (BCERE0027_RS03990 or BCERE0027_RS04440 or BCERE0027_RS00900 or BCERE0027_RS05750 or BCERE0027_RS01105 or BCERE0027_RS10525) or (BCERE0027_RS05755 or BCERE0027_RS04445 or BCERE0027_RS00905 or BCERE0027_RS01110) or (BCERE0027_RS00940 or BCERE0027_RS08840 or BCERE0027_RS01095 or BCERE0027_RS13250 or BCERE0027_RS16795 or BCERE0027_RS04430 or BCERE0027_RS16790 or BCERE0027_RS04180 or BCERE0027_RS00945 or BCERE0027_RS00915 or BCERE0027_RS05770 or BCERE0027_RS05740 or BCERE0027_RS09600)
   MetaNetX MNXR66734

22. L-alanyl-L-histidine transport via ABC system
   L-alanyl-L-histidine [extracellular space] + ATP [cytosol] + H2O [cytosol] -> ADP [cytosol] + L-alanyl-L-histidine [cytosol] + H+ [cytosol] + phosphate [cytosol]
   Genes: (BCERE0027_RS05760 or BCERE0027_RS01115 or BCERE0027_RS00910 or BCERE0027_RS04450) or (BCERE0027_RS01105 or BCERE0027_RS10525 or BCERE0027_RS05750 or BCERE0027_RS04440 or BCERE0027_RS03990 or BCERE0027_RS00900) or (BCERE0027_RS05755 or BCERE0027_RS04445 or BCERE0027_RS00905 or BCERE0027_RS01110) or (BCERE0027_RS04180 or BCERE0027_RS16795 or BCERE0027_RS04430 or BCERE0027_RS16790 or BCERE0027_RS08840 or BCERE0027_RS13250 or BCERE0027_RS01095 or BCERE0027_RS00940 or BCERE0027_RS09600 or BCERE0027_RS05740 or BCERE0027_RS05770 or BCERE0027_RS00915 or BCERE0027_RS00945)
   MetaNetX MNXR66735

23. L-alanyl-L-leucine transport via ABC system
   L-alanyl-L-leucine [extracellular space] + ATP [cytosol] + H2O [cytosol] -> ADP [cytosol] + L-alanyl-L-leucine [cytosol] + H+ [cytosol] + phosphate [cytosol]
   Genes: (BCERE0027_RS05760 or BCERE0027_RS01115 or BCERE0027_RS00910 or BCERE0027_RS04450) or (BCERE0027_RS04440 or BCERE0027_RS03990 or BCERE0027_RS00900 or BCERE0027_RS01105 or BCERE0027_RS10525 or BCERE0027_RS05750) or (BCERE0027_RS00905 or BCERE0027_RS01110 or BCERE0027_RS04445 or BCERE0027_RS05755) or (BCERE0027_RS00940 or BCERE0027_RS13250 or BCERE0027_RS01095 or BCERE0027_RS08840 or BCERE0027_RS04430 or BCERE0027_RS16790 or BCERE0027_RS16795 or BCERE0027_RS04180 or BCERE0027_RS00945 or BCERE0027_RS05770 or BCERE0027_RS00915 or BCERE0027_RS05740 or BCERE0027_RS09600)
   MetaNetX MNXR66736

24. Transport of Alanine via Pat4
   L-alanine [extracellular space] <-> L-alanine [cytosol]
   Genes: 526991.3.3342.peg

25. L-alanyl-L-threonine transport via ABC system
   L-alanyl-L-threonine [extracellular space] + ATP [cytosol] + H2O [cytosol] -> ADP [cytosol] + L-alanyl-L-threonine [cytosol] + H+ [cytosol] + phosphate [cytosol]
   Genes: (BCERE0027_RS01115 or BCERE0027_RS05760 or BCERE0027_RS04450 or BCERE0027_RS00910) or (BCERE0027_RS04440 or BCERE0027_RS00900 or BCERE0027_RS03990 or BCERE0027_RS05750 or BCERE0027_RS01105 or BCERE0027_RS10525) or (BCERE0027_RS05755 or BCERE0027_RS04445 or BCERE0027_RS00905 or BCERE0027_RS01110) or (BCERE0027_RS09600 or BCERE0027_RS05740 or BCERE0027_RS00945 or BCERE0027_RS05770 or BCERE0027_RS00915 or BCERE0027_RS16790 or BCERE0027_RS04430 or BCERE0027_RS16795 or BCERE0027_RS04180 or BCERE0027_RS00940 or BCERE0027_RS13250 or BCERE0027_RS01095 or BCERE0027_RS08840)
   MetaNetX MNXR79909

26. Alanine-Sodium Symporter
   L-alanine [extracellular space] + Sodium [extracellular space] -> L-alanine [cytosol] + Sodium [cytosol]
   Genes: BCERE0027_RS23570 or BCERE0027_RS23510 or BCERE0027_RS13015 or BCERE0027_RS03115 or BCERE0027_RS23505
   MetaNetX MNXR95692

27. arbutin transport via PEP:Pyr PTS
   Arbutin [extracellular space] + Phosphoenolpyruvate [cytosol] -> Arbutin 6-phosphate [cytosol] + Pyruvate [cytosol]
   Genes: unknown genes and BCERE0027_RS19125 and unknown genes
   MetaNetX MNXR27756

28. L-arginine transport via ABC system, EC 3.6.3.21
   L-arginine [extracellular space] + ATP [cytosol] + H2O [cytosol] -> ADP [cytosol] + L-arginine [cytosol] + H+ [cytosol] + phosphate [cytosol]
   Genes: 526991.3.1737_28.peg or 526991.3.1738_27.peg
   MetaNetX MNXR785

29. Y+Lat2 Utilized Transport
   L-arginine [extracellular space] + Ornithine [cytosol] <-> L-arginine [cytosol] + Ornithine [extracellular space]
   Genes: 526991.3.3184.peg or 526991.3.834.peg
   MetaNetX MNXR30738

30. L arginine transport in via proton symport
   L-arginine [extracellular space] + H+ [extracellular space] -> L-arginine [cytosol] + H+ [cytosol]
   Genes: BCERE0027_RS03435 or BCERE0027_RS02190 or BCERE0027_RS13795 or BCERE0027_RS03140
   MetaNetX MNXR786

31. arsenobetaine transport in via ABC system
   Arsenobetaine [extracellular space] + ATP [cytosol] + H2O [cytosol] -> ADP [cytosol] + Arsenobetaine [cytosol] + H+ [cytosol] + phosphate [cytosol]
   Genes: (BCERE0027_RS10585 or BCERE0027_RS12810) and (BCERE0027_RS12800 or BCERE0027_RS10585) and (BCERE0027_RS10580 or BCERE0027_RS12805)
   MetaNetX MNXR79898

32. arsenobetaine transport in via proton symport
   Arsenobetaine [extracellular space] + H+ [extracellular space] <-> Arsenobetaine [cytosol] + H+ [cytosol]
   Genes: BCERE0027_RS24560 or BCERE0027_RS02680
   MetaNetX MNXR79899

33. L-asparagine reversible transport via proton symport
   L-asparagine [extracellular space] + H+ [extracellular space] <-> L-asparagine [cytosol] + H+ [cytosol]
   MetaNetX MNXR849

34. arsenite transport via diffusion
   arsenite [extracellular space] <-> arsenite [cytosol]
   Genes: BCERE0027_RS23185 or BCERE0027_RS15825
   MetaNetX MNXR854

35. Arsenate transport via permease
   arsenate [extracellular space] <-> arsenate [cytosol]
   Genes: BCERE0027_RS23185 or BCERE0027_RS15825
   MetaNetX MNXR66725

36. L-aspartate reversible transport via proton symport
   L-aspartate [extracellular space] + H+ [extracellular space] <-> L-aspartate [cytosol] + H+ [cytosol]
   Genes: BCERE0027_RS06960 or BCERE0027_RS08535
   MetaNetX MNXR873

37. Transport of (R)-3-hydroxybutanoate [extraorganism-cytosol](passive)
   (R)-3-hydroxybutyrate [extracellular space] <-> (R)-3-hydroxybutyrate [cytosol]
   Genes: BCERE0027_RS10285
   MetaNetX MNXR29431

38. R R butanediol transport inout via diffusion reversible
   R R 2 3 Butanediol [cytosol] <-> R R 2 3 Butanediol [extracellular space]

39. Biotin transport via ABC system
   ATP [cytosol] + Biotin [extracellular space] + H2O [cytosol] -> ADP [cytosol] + Biotin [cytosol] + H+ [cytosol] + phosphate [cytosol]
   Genes: 526991.3.2583_16.peg
   MetaNetX MNXR27598

40. butanesulfonate transport via ABC system
   ATP [cytosol] + butanesulfonate [extracellular space] + H2O [cytosol] -> ADP [cytosol] + butanesulfonate [cytosol] + H+ [cytosol] + phosphate [cytosol]
   Genes: BCERE0027_RS13505 and unknown gene and BCERE0027_RS13500
   MetaNetX MNXR55116

41. Butyrate Transport via Proton Symport, Reversible
   Butyrate [extracellular space] + H+ [extracellular space] <-> Butyrate [cytosol] + H+ [cytosol]
   Genes: BCERE0027_RS15060
   MetaNetX MNXR96353

42. Benzamide transport via proton symport
   Benzamide [extracellular space] + H+ [extracellular space] <-> Benzamide [cytosol] + H+ [cytosol]

43. beta-glucuronidase reaction product export Benzoate
   benzoate [cytosol] -> benzoate [extracellular space]

44. Calcium transport via proton antiport, irreversible
   calcium(2+) [extracellular space] + H+ [cytosol] -> calcium(2+) [cytosol] + H+ [extracellular space]
   Genes: WP_000482146.1 or BCERE0027_RS02130
   MetaNetX MNXR1036

45. cadmium transport out via ABC system, EC 3.6.3.3, 3.6.3.46
   ATP [cytosol] + Cadmium [cytosol] + H2O [cytosol] -> ADP [cytosol] + Cadmium [extracellular space] + H+ [cytosol] + phosphate [cytosol]
   Genes: BCERE0027_RS02085
   MetaNetX MNXR19981

46. cadmium transport out via antiport, reversible
   Cadmium [cytosol] + H+ [extracellular space] + potassium [extracellular space] <-> Cadmium [extracellular space] + H+ [cytosol] + potassium [cytosol]
   Genes: BCERE0027_RS08340
   MetaNetX MNXR79902

47. potassium transport via uniport reversible (facilitated diffusion)
   potassium [extracellular space] <-> potassium [cytosol]
   MetaNetX MNXR3189

48. potassium proton antiporter irreversible
   H+ [extracellular space] + potassium [cytosol] -> H+ [cytosol] + potassium [extracellular space]
   Genes: BCERE0027_RS06335 or BCERE0027_RS18350

49. H+/K+ Gastric/Non-Gastric P-ATPase And ABC ATPase, EC 3.6.3.10, 3.6.3.12
   ATP [cytosol] + H2O [cytosol] + potassium [extracellular space] -> ADP [cytosol] + H+ [extracellular space] + potassium [cytosol] + phosphate [cytosol]
   Genes: BCERE0027_RS03665 or BCERE0027_RS03660 or BCERE0027_RS03670
   MetaNetX MNXR100657

50. Zinc transport out via antiport
   H+ [extracellular space] + potassium [extracellular space] + Zinc [cytosol] <-> H+ [cytosol] + potassium [cytosol] + Zinc [extracellular space]
   Genes: BCERE0027_RS08340
   MetaNetX MNXR27629

51. zinc transport via ABC system, EC 3.6.3.5
   ATP [cytosol] + H2O [cytosol] + Zinc [extracellular space] -> ADP [cytosol] + H+ [cytosol] + phosphate [cytosol] + Zinc [cytosol]
   Genes: BCERE0027_RS19495 and unknown gene and BCERE0027_RS09570
   MetaNetX MNXR5385

52. cellobiose transport via PEPPyr PTS
   cellobiose [extracellular space] + Phosphoenolpyruvate [cytosol] -> 6-Phospho-beta-D-glucosyl-(1,4)-D-glucose [cytosol] + Pyruvate [cytosol]
   Genes: ((BCERE0027_RS03935 or BCERE0027_RS24400 or BCERE0027_RS24425) and (BCERE0027_RS24405 or BCERE0027_RS24430 or BCERE0027_RS03945)) or (BCERE0027_RS24435 or BCERE0027_RS03940 or BCERE0027_RS24410)
   MetaNetX MNXR66727

53. L-cysteinylglycine transport via ABC system
   ATP [cytosol] + L-cysteinylglycine [extracellular space] + H2O [cytosol] -> ADP [cytosol] + L-cysteinylglycine [cytosol] + H+ [cytosol] + phosphate [cytosol]
   Genes: (BCERE0027_RS00910 or BCERE0027_RS04450 or BCERE0027_RS05760 or BCERE0027_RS01115) or (BCERE0027_RS04440 or BCERE0027_RS00900 or BCERE0027_RS03990 or BCERE0027_RS01105 or BCERE0027_RS10525 or BCERE0027_RS05750) or (BCERE0027_RS05755 or BCERE0027_RS00905 or BCERE0027_RS01110 or BCERE0027_RS04445) or (BCERE0027_RS01095 or BCERE0027_RS13250 or BCERE0027_RS08840 or BCERE0027_RS00940 or BCERE0027_RS04180 or BCERE0027_RS04430 or BCERE0027_RS16790 or BCERE0027_RS16795 or BCERE0027_RS00915 or BCERE0027_RS05770 or BCERE0027_RS00945 or BCERE0027_RS09600 or BCERE0027_RS05740)
   MetaNetX MNXR1130

54. choline transport via proton symport, reversible
   Choline [extracellular space] + H+ [extracellular space] <-> Choline [cytosol] + H+ [cytosol]
   Genes: BCERE0027_RS25595
   MetaNetX MNXR1146

55. citrate transport in via proton symport
   Citrate [extracellular space] + H+ [extracellular space] -> Citrate [cytosol] + H+ [cytosol]

56. CO2 Transporter via Diffusion
   CO2 [extracellular space] <-> CO2 [cytosol]
   MetaNetX MNXR96810

57. cobalt transport in/out via permease (no H+)
   Co2+ [cytosol] <-> Co2+ [extracellular space]
   Genes: WP_002026281.1 or BCERE0027_RS18920 or BCERE0027_RS14565
   MetaNetX MNXR82021

58. Crotono-betaine ABC transport
   ATP [cytosol] + crotonobetaine [extracellular space] + H2O [cytosol] -> ADP [cytosol] + crotonobetaine [cytosol] + H+ [cytosol] + phosphate [cytosol]
   Genes: (BCERE0027_RS12800 or BCERE0027_RS10585) and (BCERE0027_RS12805 or BCERE0027_RS10580) and (BCERE0027_RS10585 or BCERE0027_RS12810)
   MetaNetX MNXR1315

59. L-cysteine reversible transport via proton symport
   L-cysteine [extracellular space] + H+ [extracellular space] <-> L-cysteine [cytosol] + H+ [cytosol]

60. D-Alanine Transport via Proton Symport
   D-alanine [extracellular space] + H+ [extracellular space] <-> D-alanine [cytosol] + H+ [cytosol]
   Genes: BCERE0027_RS03370 or (unknown gene and BCERE0027_RS03370)
   MetaNetX MNXR97135

61. Dextrin uptake via ABC transporter
   ATP [cytosol] + Dextrin [extracellular space] + H2O [cytosol] -> ADP [cytosol] + Dextrin [cytosol] + H+ [cytosol] + phosphate [cytosol]

62. Gemcitabine (2,2-difluorodeoxycytidine) Purine nucleoside ABC transporter
   ATP [cytosol] + Gemcitabine [extracellular space] + H2O [cytosol] -> ADP [cytosol] + Gemcitabine [cytosol] + H+ [cytosol] + phosphate [cytosol]

63. 2,2-Difluorodeoxyuridine export
   2,2-Difluorodeoxyuridine [cytosol] -> 2,2-Difluorodeoxyuridine [extracellular space]

64. Deoxyribose transport via ABC system
   ATP [cytosol] + 2-deoxy-D-ribose [extracellular space] + H2O [cytosol] -> ADP [cytosol] + 2-deoxy-D-ribose [cytosol] + H+ [cytosol] + phosphate [cytosol]
   Genes: (BCERE0027_RS03725 or BCERE0027_RS03240) and BCERE0027_RS03230 and (BCERE0027_RS03730 or BCERE0027_RS03235) and BCERE0027_RS03245
   MetaNetX MNXR53371

65. d_Serine transport via proton symport
   H+ [extracellular space] + D-serine [extracellular space] <-> H+ [cytosol] + D-serine [cytosol]
   Genes: BCERE0027_RS03370
   MetaNetX MNXR1803

66. D-Lactate Transport via Proton Symport
   H+ [extracellular space] + D-lactate [extracellular space] <-> H+ [cytosol] + D-lactate [cytosol]
   MetaNetX MNXR97838

67. ethanesulfonate transport via ABC system
   ATP [cytosol] + ethanesulfonate [extracellular space] + H2O [cytosol] -> ADP [cytosol] + ethanesulfonate [cytosol] + H+ [cytosol] + phosphate [cytosol]
   Genes: BCERE0027_RS13505 and unknown gene and BCERE0027_RS13500
   MetaNetX MNXR68817

68. ethanol reversible transport via proton symport
   Ethanol [extracellular space] + H+ [extracellular space] <-> Ethanol [cytosol] + H+ [cytosol]

69. 5-fluorocytosine transport via Faciliated Diffusion
   5-Fluorocytosine [extracellular space] <-> 5-Fluorocytosine [cytosol]
   Genes: 526991.3.2092.peg

70. iron (II) transport via ABC system
   ATP [cytosol] + Fe2+ [extracellular space] + H2O [cytosol] -> ADP [cytosol] + Fe2+ [cytosol] + H+ [cytosol] + phosphate [cytosol]
   Genes: BCERE0027_RS03485 or BCERE0027_RS22665 or BCERE0027_RS03480
   MetaNetX MNXR2211

71. iron (III) transport via ABC system, EC 3.6.3.30
   ATP [cytosol] + Fe3+ [extracellular space] + H2O [cytosol] -> ADP [cytosol] + Fe3+ [cytosol] + H+ [cytosol] + phosphate [cytosol]
   MetaNetX MNXR2227

72. Ferrichrome transport via ABC module
   ATP [cytosol] + Ferrichrome [extracellular space] + H2O [cytosol] -> ADP [cytosol] + Ferrichrome [cytosol] + H+ [cytosol] + phosphate [cytosol]
   Genes: unknown genes and (BCERE0027_RS01715 or BCERE0027_RS15805 or BCERE0027_RS25290)
   MetaNetX MNXR2233

73. iron (III) dicitrate transport via ABC system
   ATP [cytosol] + 2 Citrate [extracellular space] + Fe3+ [extracellular space] + H2O [cytosol] -> ADP [cytosol] + 2 Citrate [cytosol] + Fe3+ [cytosol] + H+ [cytosol] + phosphate [cytosol]
   Genes: BCERE0027_RS10455 or BCERE0027_RS15810
   MetaNetX MNXR2236

74. Folate Transport by ABCa11
   ATP [cytosol] + Folate [cytosol] + H2O [cytosol] -> ADP [cytosol] + Folate [extracellular space] + H+ [cytosol] + phosphate [cytosol]
   Genes: 526991.3.4523_27.peg

75. formate transport in via proton symport
   Formate [extracellular space] + H+ [extracellular space] <-> Formate [cytosol] + H+ [cytosol]
   Genes: BCERE0027_RS17125 or BCERE0027_RS16270
   MetaNetX MNXR2278

76. D-fructose transport via PEP:Pyr PTS
   D-Fructose [extracellular space] + Phosphoenolpyruvate [cytosol] -> D-Fructose 1-phosphate [cytosol] + Pyruvate [cytosol]
   Genes: unknown gene and BCERE0027_RS17065 and BCERE0027_RS17065 and BCERE0027_RS17065 and BCERE0027_RS19125
   MetaNetX MNXR82881

77. Transport of D-Fructose via Uniport
   D-Fructose [extracellular space] <-> D-Fructose [cytosol]
   MetaNetX MNXR99663

78. Galactitol transport via PEP:Pyr PTS
   galactitol [extracellular space] + Phosphoenolpyruvate [cytosol] -> Galactitol 1-phosphate [cytosol] + Pyruvate [cytosol]
   Genes: unknown genes and BCERE0027_RS19125
   MetaNetX MNXR2532

79. D-glucosamine transport via PEP:Pyr PTS
   D-Glucosamine [extracellular space] + Phosphoenolpyruvate [cytosol] -> D-Glucosamine 6-phosphate [cytosol] + Pyruvate [cytosol]
   Genes: unknown gene and BCERE0027_RS19125
   MetaNetX MNXR2545

80. gbbtn[c] ABC transport
   ATP [cytosol] + gamma-butyrobetaine [extracellular space] + H2O [cytosol] -> ADP [cytosol] + gamma-butyrobetaine [cytosol] + H+ [cytosol] + phosphate [cytosol]
   Genes: (BCERE0027_RS12805 or BCERE0027_RS10580) and (BCERE0027_RS12800 or BCERE0027_RS10585) and (BCERE0027_RS12810 or BCERE0027_RS10585)
   MetaNetX MNXR93926

81. Glycoaldehydye reversible transport
   glycolaldehyde [extracellular space] <-> glycolaldehyde [cytosol]
   MetaNetX MNXR2566

82. D-gluconate transport via proton symport, reversible
   D-gluconate [extracellular space] + H+ [extracellular space] <-> D-gluconate [cytosol] + H+ [cytosol]
   Genes: BCERE0027_RS10540
   MetaNetX MNXR2667

83. D-glucose transport via ABC system, EC 3.6.3.17
   ATP [cytosol] + D-glucose [extracellular space] + H2O [cytosol] -> ADP [cytosol] + D-glucose [cytosol] + H+ [cytosol] + phosphate [cytosol]
   MetaNetX MNXR93922

84. D-glucose transport via PEP:Pyr PTS
   D-glucose [extracellular space] + Phosphoenolpyruvate [cytosol] -> D-Glucose 6-phosphate [cytosol] + Pyruvate [cytosol]
   Genes: (unknown gene and BCERE0027_RS24980 and unknown gene) or (BCERE0027_RS19125 and unknown genes and BCERE0027_RS24980) or (BCERE0027_RS01880 and BCERE0027_RS01880)
   MetaNetX MNXR93928

85. L-glutamine transport via ABC system, EC 3.6.3.21
   ATP [cytosol] + L-glutamine [extracellular space] + H2O [cytosol] -> ADP [cytosol] + L-glutamine [cytosol] + H+ [cytosol] + phosphate [cytosol]
   Genes: 526991.3.829_24.peg
   MetaNetX MNXR2704

86. Transport of L-Glutamine  via Sodium Symport, Reversible
   L-glutamine [extracellular space] + Sodium [extracellular space] -> L-glutamine [cytosol] + Sodium [cytosol]
   Genes: BCERE0027_RS14375
   MetaNetX MNXR100261

87. L-glutamate transport via proton symport, reversible
   L-glutamate [extracellular space] + H+ [extracellular space] <-> L-glutamate [cytosol] + H+ [cytosol]
   Genes: BCERE0027_RS06735 or (BCERE0027_RS08535 or BCERE0027_RS06960)
   MetaNetX MNXR31615

88. Glycyl-L-asparagine transport via ABC system
   ATP [cytosol] + Glycyl-L-asparagine [extracellular space] + H2O [cytosol] -> ADP [cytosol] + Glycyl-L-asparagine [cytosol] + H+ [cytosol] + phosphate [cytosol]
   Genes: (BCERE0027_RS01115 or BCERE0027_RS05760 or BCERE0027_RS04450 or BCERE0027_RS00910) or (BCERE0027_RS05750 or BCERE0027_RS01105 or BCERE0027_RS10525 or BCERE0027_RS03990 or BCERE0027_RS04440 or BCERE0027_RS00900) or (BCERE0027_RS05755 or BCERE0027_RS04445 or BCERE0027_RS00905 or BCERE0027_RS01110) or (BCERE0027_RS05770 or BCERE0027_RS00915 or BCERE0027_RS00945 or BCERE0027_RS09600 or BCERE0027_RS05740 or BCERE0027_RS08840 or BCERE0027_RS13250 or BCERE0027_RS01095 or BCERE0027_RS00940 or BCERE0027_RS04180 or BCERE0027_RS16795 or BCERE0027_RS16790 or BCERE0027_RS04430)
   MetaNetX MNXR66738

89. Glycyl-L-aspartate transport via ABC system
   ATP [cytosol] + Glycyl-L-aspartate [extracellular space] + H2O [cytosol] -> ADP [cytosol] + Glycyl-L-aspartate [cytosol] + H+ [cytosol] + phosphate [cytosol]
   Genes: (BCERE0027_RS05760 or BCERE0027_RS01115 or BCERE0027_RS00910 or BCERE0027_RS04450) or (BCERE0027_RS04440 or BCERE0027_RS03990 or BCERE0027_RS00900 or BCERE0027_RS05750 or BCERE0027_RS10525 or BCERE0027_RS01105) or (BCERE0027_RS05755 or BCERE0027_RS04445 or BCERE0027_RS00905 or BCERE0027_RS01110) or (BCERE0027_RS16790 or BCERE0027_RS04430 or BCERE0027_RS16795 or BCERE0027_RS04180 or BCERE0027_RS00940 or BCERE0027_RS13250 or BCERE0027_RS01095 or BCERE0027_RS08840 or BCERE0027_RS09600 or BCERE0027_RS05740 or BCERE0027_RS00945 or BCERE0027_RS05770 or BCERE0027_RS00915)
   MetaNetX MNXR66732

90. Glycine betaine transport via ABC system
   ATP [cytosol] + glycine betaine [extracellular space] + H2O [cytosol] -> ADP [cytosol] + glycine betaine [cytosol] + H+ [cytosol] + phosphate [cytosol]
   Genes: ((BCERE0027_RS12810 or BCERE0027_RS10585) and (BCERE0027_RS10585 or BCERE0027_RS12800) and (BCERE0027_RS10580 or BCERE0027_RS12805)) or (BCERE0027_RS10580 or BCERE0027_RS12805)
   MetaNetX MNXR2744

91. Glycine betaine transport via proton symport, reversible
   glycine betaine [extracellular space] + H+ [extracellular space] <-> glycine betaine [cytosol] + H+ [cytosol]
   Genes: BCERE0027_RS24560 or BCERE0027_RS02680
   MetaNetX MNXR2745

92. sn-Glycerol 3-phosphate transport via ABC system, EC 3.6.3.20
   ATP [cytosol] + Glycerol 3-phosphate [extracellular space] + H2O [cytosol] -> ADP [cytosol] + Glycerol 3-phosphate [cytosol] + H+ [cytosol] + phosphate [cytosol]
   Genes: BCERE0027_RS02750 or BCERE0027_RS02765 or BCERE0027_RS02760 or BCERE0027_RS02755
   MetaNetX MNXR2750

93. glycerol-3-phosphate transport in via proton symport irreversible
   Glycerol 3-phosphate [extracellular space] + H+ [extracellular space] -> Glycerol 3-phosphate [cytosol] + H+ [cytosol]
   Genes: BCERE0027_RS03205 or WP_000466385.1

94. Gly-Cys ABC transporter
   ATP [cytosol] + Gly-Cys [extracellular space] + H2O [cytosol] -> ADP [cytosol] + Gly-Cys [cytosol] + H+ [cytosol] + phosphate [cytosol]
   Genes: (BCERE0027_RS01115 or BCERE0027_RS05760 or BCERE0027_RS04450 or BCERE0027_RS00910) or (BCERE0027_RS05750 or BCERE0027_RS01105 or BCERE0027_RS10525 or BCERE0027_RS03990 or BCERE0027_RS04440 or BCERE0027_RS00900) or (BCERE0027_RS00905 or BCERE0027_RS01110 or BCERE0027_RS04445 or BCERE0027_RS05755) or (BCERE0027_RS04180 or BCERE0027_RS04430 or BCERE0027_RS16790 or BCERE0027_RS16795 or BCERE0027_RS01095 or BCERE0027_RS13250 or BCERE0027_RS08840 or BCERE0027_RS00940 or BCERE0027_RS05740 or BCERE0027_RS09600 or BCERE0027_RS05770 or BCERE0027_RS00915 or BCERE0027_RS00945)
   MetaNetX MNXR29608

95. Glycerol Transport via Channel
   Glycerol [cytosol] <-> Glycerol [extracellular space]
   Genes: BCERE0027_RS04995
   MetaNetX MNXR100343

96. Glycyl-L-glutamine transport via ABC system
   ATP [cytosol] + Glycyl-L-glutamine [extracellular space] + H2O [cytosol] -> ADP [cytosol] + Glycyl-L-glutamine [cytosol] + H+ [cytosol] + phosphate [cytosol]
   Genes: (BCERE0027_RS04450 or BCERE0027_RS00910 or BCERE0027_RS01115 or BCERE0027_RS05760) or (BCERE0027_RS04440 or BCERE0027_RS00900 or BCERE0027_RS03990 or BCERE0027_RS05750 or BCERE0027_RS01105 or BCERE0027_RS10525) or (BCERE0027_RS05755 or BCERE0027_RS04445 or BCERE0027_RS00905 or BCERE0027_RS01110) or (BCERE0027_RS05770 or BCERE0027_RS00915 or BCERE0027_RS00945 or BCERE0027_RS09600 or BCERE0027_RS05740 or BCERE0027_RS13250 or BCERE0027_RS01095 or BCERE0027_RS08840 or BCERE0027_RS00940 or BCERE0027_RS04180 or BCERE0027_RS16790 or BCERE0027_RS04430 or BCERE0027_RS16795)
   MetaNetX MNXR66739

97. Glycyl-L-glutamate transport via ABC system
   ATP [cytosol] + Glycyl-L-glutamate [extracellular space] + H2O [cytosol] -> ADP [cytosol] + Glycyl-L-glutamate [cytosol] + H+ [cytosol] + phosphate [cytosol]
   Genes: (BCERE0027_RS01115 or BCERE0027_RS05760 or BCERE0027_RS04450 or BCERE0027_RS00910) or (BCERE0027_RS00900 or BCERE0027_RS04440 or BCERE0027_RS03990 or BCERE0027_RS05750 or BCERE0027_RS01105 or BCERE0027_RS10525) or (BCERE0027_RS01110 or BCERE0027_RS00905 or BCERE0027_RS04445 or BCERE0027_RS05755) or (BCERE0027_RS13250 or BCERE0027_RS01095 or BCERE0027_RS08840 or BCERE0027_RS00940 or BCERE0027_RS04180 or BCERE0027_RS04430 or BCERE0027_RS16790 or BCERE0027_RS16795 or BCERE0027_RS00915 or BCERE0027_RS05770 or BCERE0027_RS00945 or BCERE0027_RS09600 or BCERE0027_RS05740)
   MetaNetX MNXR66729

Subsystem: Transport, extracellular